KBase model GCF_000026605.1: Valine, leucine and isoleucine biosynthesis
Organism: Streptococcus equi subsp. zooepidemicus
3 reactions.
The model file names no subsystems; reactions are grouped by the subsystem or pathway that their identifiers have in BiGG, VMH, KEGG or MetaCyc, so a group may be only a fragment of its pathway.

reaction | equation | compartment | EC | gene rule | PMID
rxn03437_c0: (R)-2,3-Dihydroxy-3-methylpentanoate hydro-lyase | 2,3-Dihydroxy-3-methylvalerate -> H2O + 3MOP | cytosol | 4.2.1.9 | - | -
rxn00902_c0: acetyl-CoA:3-methyl-2-oxobutanoate C-acetyltransferase (thioester-hydrolysing, carboxymethyl-forming) | H2O + Acetyl-CoA + 3-Methyl-2-oxobutanoate -> CoA + H+ + 2-Isopropylmalate | cytosol | 2.3.3.13, 4.1.3.12 | - | -
rxn08043_c0: pyruvate:2-oxobutanoate acetaldehydetransferase (decarboxylating) | Pyruvate + H+ + 2-Oxobutyrate -> CO2 + 2-Aceto-2-hydroxybutanoate | cytosol | 2.2.1.6 | - | -